A KEGG organism pathway
Organism: Synechocystis sp. PCC 6803 (Prokaryotes > Bacteria > Cyanobacteriota > Synechocystis)
Derived from the reference map by orthology, which does not show that the pathway is active here.

Reaction sequence 1:
1) ADP => dADP. dADP + Thioredoxin disulfide + H2O <=> Thioredoxin + ADP (R02017, EC 1.17.4.1). Catalysed by ribonucleoside-diphosphate reductase alpha chain: nrdA (MYO_117770); ribonucleoside-diphosphate reductase beta chain: MYO_131820.
2) dADP <=> dATP. ATP + dADP <=> ADP + dATP (R01137, EC 2.7.4.6). Catalysed by nucleoside-diphosphate kinase: ndkR (MYO_120430).
3) New starting compound: GDP => dGDP. dGDP + Thioredoxin disulfide + H2O <=> GDP + Thioredoxin (R02019, EC 1.17.4.1). Catalysed by ribonucleoside-diphosphate reductase alpha chain: nrdA; ribonucleoside-diphosphate reductase beta chain: MYO_131820.
4) dGDP <=> dGTP. ATP + dGDP <=> ADP + dGTP (R01857, EC 2.7.4.6). Catalysed by nucleoside-diphosphate kinase: ndkR.
5) New starting compound: CDP => dCDP. dCDP + Thioredoxin disulfide + H2O <=> Thioredoxin + CDP (R02024, EC 1.17.4.1). Catalysed by ribonucleoside-diphosphate reductase alpha chain: nrdA; ribonucleoside-diphosphate reductase beta chain: MYO_131820.
6) dCDP <=> dCTP. ATP + dCDP <=> ADP + dCTP (R02326, EC 2.7.4.6). Catalysed by nucleoside-diphosphate kinase: ndkR.
7) New starting compound: UDP <=> dUDP. dUDP + Thioredoxin disulfide + H2O <=> Thioredoxin + UDP (R02018, EC 1.17.4.1). Catalysed by ribonucleoside-diphosphate reductase alpha chain: nrdA; ribonucleoside-diphosphate reductase beta chain: MYO_131820.
8) dUDP <=> dUTP. ATP + dUDP <=> ADP + dUTP (R02331, EC 2.7.4.6). Catalysed by nucleoside-diphosphate kinase: ndkR.

Reaction sequence 2:
1) IMP => Xanthosine 5'-phosphate. IMP + NAD+ + H2O <=> Xanthosine 5'-phosphate + NADH + H+ (R01130, EC 1.1.1.205). Catalysed by IMP dehydrogenase: guaB (MYO_113480).
2) Xanthosine 5'-phosphate => GMP. ATP + Xanthosine 5'-phosphate + Ammonia <=> AMP + Diphosphate + GMP (R01230, EC 6.3.5.2). Catalysed by GMP synthase (glutamine-hydrolysing): guaA (MYO_122710). Alternatively: ATP + Xanthosine 5'-phosphate + L-Glutamine + H2O <=> AMP + Diphosphate + GMP + L-Glutamate (R01231, EC 6.3.5.2). Catalysed by GMP synthase (glutamine-hydrolysing): guaA.
3) GMP <=> GDP. ATP + GMP <=> ADP + GDP (R00332, EC 2.7.4.8). Catalysed by guanylate kinase: gmk (MYO_1720).
4) GDP <=> GTP. ATP + GDP <=> ADP + GTP (R00330, EC 2.7.4.6). Catalysed by nucleoside-diphosphate kinase: ndkR.

Reaction sequence 3:
1) UMP <=> UDP. ATP + UMP <=> ADP + UDP (R00158, EC 2.7.4.22). Catalysed by uridylate kinase: pyrH (MYO_120060).
2) UDP <=> UTP. ATP + UDP <=> ADP + UTP (R00156, EC 2.7.4.6). Catalysed by nucleoside-diphosphate kinase: ndkR.
3) UTP => CTP. ATP + UTP + Ammonia <=> ADP + Orthophosphate + CTP (R00571, EC 6.3.4.2). Catalysed by CTP synthase: pyrG (MYO_117420). Alternatively: ATP + UTP + L-Glutamine + H2O <=> ADP + Orthophosphate + CTP + L-Glutamate (R00573, EC 6.3.4.2). Catalysed by CTP synthase: pyrG.
4) CTP <=> CDP. ATP + CDP <=> ADP + CTP (R00570, EC 2.7.4.6). Catalysed by nucleoside-diphosphate kinase: ndkR.

Reaction sequence 4:
1) IMP => N6-(1,2-Dicarboxyethyl)-AMP. GTP + IMP + L-Aspartate <=> GDP + Orthophosphate + N6-(1,2-Dicarboxyethyl)-AMP (R01135, EC 6.3.4.4). Catalysed by adenylosuccinate synthase: purA (MYO_17490).
2) N6-(1,2-Dicarboxyethyl)-AMP => AMP. N6-(1,2-Dicarboxyethyl)-AMP <=> Fumarate + AMP (R01083, EC 4.3.2.2). Catalysed by adenylosuccinate lyase: purB (MYO_119280).
3) AMP <=> ADP. ATP + AMP <=> 2 ADP (R00127, EC 2.7.4.3). Catalysed by adenylate kinase: adk (MYO_1650), adk (MYO_17610).
4) ADP <=> ATP. ATP + NDP <=> ADP + Nucleoside triphosphate (R00331, EC 2.7.4.6). Catalysed by nucleoside-diphosphate kinase: ndkR.

Reaction sequence 5 (genes listed for only part of it):
1) UDP <=> dUDP. Reaction R02018 (nrdA, MYO_131820), as in step 7 of reaction sequence 1.
2) dUDP <=> dUTP. Reaction R02331 (ndkR), as in step 8 of reaction sequence 1.
3) dUTP => dUMP. Reaction R02100. No gene is listed for this step.
4) dUMP => dTMP. 5,10-Methylenetetrahydrofolate + dUMP + NADPH + H+ <=> Tetrahydrofolate + dTMP + NADP+ (R06613, EC 2.1.1.148). Catalysed by thymidylate synthase (FAD): MYO_15040.
5) dTMP => dTDP. ATP + dTMP <=> ADP + dTDP (R02094, EC 2.7.4.9). Catalysed by dTMP kinase: MYO_121550.
6) dTDP <=> dTTP. ATP + dTDP <=> ADP + dTTP (R02093, EC 2.7.4.6). Catalysed by nucleoside-diphosphate kinase: ndkR.

Reaction sequence 6 (genes listed for only part of it):
1) AMP => IMP. Reaction R00181. No gene is listed for this step.
2) IMP => Inosine. IMP + H2O <=> Inosine + Orthophosphate (R01126, EC 3.1.3.5). Catalysed by 5'/3'-nucleotidase: MYO_131580, MYO_19130; 5'-nucleotidase / UDP-sugar diphosphatase: MYO_127360.
3) From the substrate of step 1: AMP => Adenosine. AMP + H2O <=> Adenosine + Orthophosphate (R00183, EC 3.1.3.5). Catalysed by 5'/3'-nucleotidase: MYO_131580, MYO_19130; 5'-nucleotidase / UDP-sugar diphosphatase: MYO_127360.
4) Adenosine => Inosine. Adenosine + H2O <=> Inosine + Ammonia (R01560, EC 3.5.4.4). Catalysed by purine-nucleoside/S-methyl-5'-thioadenosine phosphorylase / adenosine deaminase: MYO_130450.
5) Inosine <=> Hypoxanthine. Inosine + Orthophosphate <=> Hypoxanthine + alpha-D-Ribose 1-phosphate (R01863, EC 2.4.2.1). Catalysed by purine-nucleoside/S-methyl-5'-thioadenosine phosphorylase / adenosine deaminase: MYO_130450.
6) Hypoxanthine => Xanthine. Reaction R01768 or R01769. No gene is listed for this step.
7) Xanthine => Urate. Reaction R02103 or R02107. No gene is listed for this step.

Reaction sequence 7 (genes listed for only part of it):
1) GMP => Guanosine. GMP + H2O <=> Guanosine + Orthophosphate (R01227, EC 3.1.3.5). Catalysed by 5'/3'-nucleotidase: MYO_131580, MYO_19130; 5'-nucleotidase / UDP-sugar diphosphatase: MYO_127360.
2) Guanosine <=> Guanine. Guanosine + Orthophosphate <=> Guanine + alpha-D-Ribose 1-phosphate (R02147, EC 2.4.2.1). Catalysed by purine-nucleoside/S-methyl-5'-thioadenosine phosphorylase / adenosine deaminase: MYO_130450.
3) Guanine => Xanthine. Guanine + H2O <=> Xanthine + Ammonia (R01676, EC 3.5.4.3). Catalysed by guanine deaminase: MYO_123610.
4) Xanthine => Urate. Reaction R02103 or R02107. No gene is listed for this step.

Further reactions:
- Adenine <=> AMP. AMP + Diphosphate <=> Adenine + 5-Phospho-alpha-D-ribose 1-diphosphate (R00190, EC 2.4.2.7). Catalysed by adenine phosphoribosyltransferase: apt (MYO_114380).
- dGTP => Deoxyguanosine. dGTP + H2O <=> Deoxyguanosine + Triphosphate (R01856, EC 3.1.5.1). Catalysed by dGTPase: dgt (MYO_124350).
- dGMP => Deoxyguanosine. dGMP + H2O <=> Deoxyguanosine + Orthophosphate (R01968, EC 3.1.3.5). Catalysed by 5'/3'-nucleotidase: MYO_131580, MYO_19130; 5'-nucleotidase / UDP-sugar diphosphatase: MYO_127360.
- dGMP <=> dGDP. ATP + dGMP <=> ADP + dGDP (R02090, EC 2.7.4.8). Catalysed by guanylate kinase: gmk.
- Cytosine => Uracil. Cytosine + H2O <=> Uracil + Ammonia (R00974, EC 3.5.4.1). Catalysed by cytosine/creatinine deaminase: codA (MYO_19600).
- Uracil => UMP. UMP + Diphosphate <=> Uracil + 5-Phospho-alpha-D-ribose 1-diphosphate (R00966, EC 2.4.2.9). Catalysed by uracil phosphoribosyltransferase: upp (MYO_11920); pyrimidine operon attenuation protein / uracil phosphoribosyltransferase: pyrR (MYO_124670).
- UMP => Uridine. UMP + H2O <=> Uridine + Orthophosphate (R00963, EC 3.1.3.5). Catalysed by 5'/3'-nucleotidase: MYO_131580, MYO_19130; 5'-nucleotidase / UDP-sugar diphosphatase: MYO_127360.
- CMP => Cytidine. CMP + H2O <=> Cytidine + Orthophosphate (R00511, EC 3.1.3.5). Catalysed by 5'/3'-nucleotidase: MYO_131580, MYO_19130; 5'-nucleotidase / UDP-sugar diphosphatase: MYO_127360.
- CMP <=> CDP. ATP + CMP <=> ADP + CDP (R00512, EC 2.7.4.25). Catalysed by pantoate ligase / CMP/dCMP kinase: panC_kcy (MYO_116050).
- Cytidine => Uridine. Cytidine + H2O <=> Uridine + Ammonia (R01878, EC 3.5.4.5). Catalysed by cytidine deaminase: MYO_21080, MYO_3350.
- dUMP => dUDP. ATP + dUMP <=> ADP + dUDP (R02098, EC 2.7.4.9). Catalysed by dTMP kinase: MYO_121550.
- dUMP => Deoxyuridine. dUMP + H2O <=> Deoxyuridine + Orthophosphate (R02102, EC 3.1.3.5). Catalysed by 5'/3'-nucleotidase: MYO_131580, MYO_19130; 5'-nucleotidase / UDP-sugar diphosphatase: MYO_127360.
- dCMP => Deoxycytidine. dCMP + H2O <=> Deoxycytidine + Orthophosphate (R01664, EC 3.1.3.5). Catalysed by 5'/3'-nucleotidase: MYO_131580, MYO_19130; 5'-nucleotidase / UDP-sugar diphosphatase: MYO_127360.
- dCMP <=> dCDP. ATP + dCMP <=> ADP + dCDP (R01665, EC 2.7.4.25). Catalysed by pantoate ligase / CMP/dCMP kinase: panC_kcy.
- Deoxycytidine => Deoxyuridine. Deoxycytidine + H2O <=> Deoxyuridine + Ammonia (R02485, EC 3.5.4.5). Catalysed by cytidine deaminase: MYO_21080, MYO_3350.
- dCTP => dUTP. dCTP + H2O <=> dUTP + Ammonia (R02325, EC 3.5.4.13). Catalysed by dCTP deaminase: MYO_115890.
- dTMP => Thymidine. dTMP + H2O <=> Thymidine + Orthophosphate (R01569, EC 3.1.3.5). Catalysed by 5'/3'-nucleotidase: MYO_131580, MYO_19130; 5'-nucleotidase / UDP-sugar diphosphatase: MYO_127360.
- dTTP => dTMP. dTTP + H2O <=> dTMP + Diphosphate (R11323, EC 3.6.1.-). Catalysed by nucleoside triphosphate pyrophosphatase: maf (MYO_118680).
- Adenosine <=> Adenine. Adenosine + Orthophosphate <=> Adenine + alpha-D-Ribose 1-phosphate (R01561, EC 2.4.2.1). Catalysed by purine-nucleoside/S-methyl-5'-thioadenosine phosphorylase / adenosine deaminase: MYO_130450.
- Xanthosine 5'-phosphate => Xanthosine. Xanthosine 5'-phosphate + H2O <=> Xanthosine + Orthophosphate (R02719, EC 3.1.3.5). Catalysed by 5'/3'-nucleotidase: MYO_131580, MYO_19130; 5'-nucleotidase / UDP-sugar diphosphatase: MYO_127360.
- UTP => UMP. UTP + H2O <=> UMP + Diphosphate (R00662, EC 3.6.1.-). Catalysed by nucleoside triphosphate pyrophosphatase: maf.
- CTP => CMP. CTP + H2O <=> CMP + Diphosphate (R00515, EC 3.6.1.-). Catalysed by nucleoside triphosphate pyrophosphatase: maf.
- XTP => Xanthosine 5'-phosphate. XTP + H2O <=> Xanthosine 5'-phosphate + Diphosphate (R02720, EC 3.6.1.66). Catalysed by XTP/dITP diphosphohydrolase: MYO_119800.
- dIDP <=> dITP. ATP + dIDP <=> ADP + dITP (R03530, EC 2.7.4.6). Catalysed by nucleoside-diphosphate kinase: ndkR.
- dITP => 2'-Deoxyinosine 5'-phosphate. dITP + H2O <=> 2'-Deoxyinosine 5'-phosphate + Diphosphate (R03531, EC 3.6.1.66). Catalysed by XTP/dITP diphosphohydrolase: MYO_119800.
- 2'-Deoxyinosine 5'-phosphate => Deoxyinosine. 2'-Deoxyinosine 5'-phosphate + H2O <=> Deoxyinosine + Orthophosphate (R12958, EC 3.1.3.5). Catalysed by 5'/3'-nucleotidase: MYO_131580, MYO_19130; 5'-nucleotidase / UDP-sugar diphosphatase: MYO_127360.
- IDP <=> ITP. ATP + IDP <=> ADP + ITP (R00722, EC 2.7.4.6). Catalysed by nucleoside-diphosphate kinase: ndkR.
- dAMP <=> dADP. ATP + dAMP <=> ADP + dADP (R01547, EC 2.7.4.3). Catalysed by adenylate kinase: adk.
- dAMP => Deoxyadenosine. dAMP + H2O <=> Deoxyadenosine + Orthophosphate (R02088, EC 3.1.3.5). Catalysed by 5'/3'-nucleotidase: MYO_131580, MYO_19130; 5'-nucleotidase / UDP-sugar diphosphatase: MYO_127360.

This pathway is Nucleotide metabolism - Synechocystis sp. PCC 6803.
KEGG pathway syz01232
Class: Pathway map

Modules complete in this genome:
- Adenine ribonucleotide biosynthesis, IMP => ADP,ATP (M00049)
- Guanine ribonucleotide biosynthesis, IMP => GDP,GTP (M00050)
- Pyrimidine ribonucleotide biosynthesis, UMP => UDP/UTP,CDP/CTP (M00052)
- Deoxyribonucleotide biosynthesis, ADP/GDP/CDP/UDP => dATP/dGTP/dCTP/dUTP (M00053)
